One subsystem of Path2Models BMID000000142035, a genome-scale metabolic model of Cellulosilyticum lentocellum (strain ATCC 49066 / DSM 5427 / NCIMB 11756 / RHM5): 22 reactions and 32 genes.
The model assigns no subsystems; reactions are grouped by the KEGG pathway of their KEGG reaction, so a group may be only a fragment of its pathway. Arrows are two-way because the pipeline did not curate directions.

1. pyruvate:pyruvate acetaldehydetransferase (decarboxylating), EC 2.2.1.6, 4.1.3.18
   H(+) + 2 pyruvate ⇌ CO(2) + 2-acetyllactate  (intracellular)
   Genes: Clole_1708 or Clole_2847 or Clole_2858 or Clole_2859 or MetaCyc_GIWK_2972_MONOMER or MetaCyc_GIWK_1812_MONOMER or MetaCyc_GIWK_2961_MONOMER or MetaCyc_GIWK_2973_MONOMER
   KEGG R00006, R00226

2. 2,3-Dihydroxy-3-methylbutanoate:NADP+ oxidoreductase (isomerizing), EC 1.1.1.86
   H(+) + 2-acetyllactate + NADPH ⇌ NADP(+) + 2,3-dihydroxy-3-methylbutanoate  (intracellular)
   Genes: Clole_2857 or MetaCyc_GIWK_2971_MONOMER
   KEGG R03051, R04439

3. 2,3-Dihydroxy-3-methylbutanoate hydro-lyase, EC 4.2.1.9
   2,3-dihydroxy-3-methylbutanoate ⇌ H2O + 3-methyl-2-oxobutanoate  (intracellular)
   Genes: Clole_2848 or MetaCyc_GIWK_2962_MONOMER
   KEGG R01209, R04441

4. L-Valine:2-oxoglutarate aminotransferase, EC 2.6.1.42, 2.6.1.6
   3-methyl-2-oxobutanoate + L-glutamate ⇌ L-valine zwitterion + 2-oxoglutarate  (intracellular)
   Genes: Clole_2849 or MetaCyc_GIWK_2963_MONOMER
   KEGG R01214

5. 5,10-Methylenetetrahydrofolate:3-methyl-2-oxobutanoate hydroxymethyltransferase, EC 2.1.2.11
   (6R)-5,10-methylenetetrahydrofolate + H2O + 3-methyl-2-oxobutanoate ⇌ (6S)-5,6,7,8-tetrahydrofolate + 2-dehydropantoate  (intracellular)
   KEGG R01226

6. (R)-Pantoate:NADP+ 2-oxidoreductase, EC 1.1.1.169
   H(+) + NADPH + 2-dehydropantoate ⇌ NADP(+) + (R)-pantoate  (intracellular)
   Genes: Clole_1544 or MetaCyc_GIWK_1648_MONOMER
   KEGG R02472

7. 5,6-Dihydrouracil:NADP+ oxidoreductase, EC 1.3.1.1, 1.3.1.2
   H(+) + uracil + NADPH ⇌ NADP(+) + 5,6-dihydrouracil  (intracellular)
   Genes: MetaCyc_GIWK_609_MONOMER
   KEGG R00978

8. 5,6-Dihydrouracil amidohydrolase, EC 3.5.2.2
   H2O + 5,6-dihydrouracil ⇌ H(+) + N-carbamoyl-beta-alaninate  (intracellular)
   Genes: Clole_0544 or MetaCyc_GIWK_608_MONOMER
   KEGG R02269

9. N-Carbamoyl-beta-alanine amidohydrolase, EC 3.5.1.6
   2 H(+) + H2O + N-carbamoyl-beta-alaninate ⇌ CO(2) + beta-alanine zwitterion + NH4(+)  (intracellular)
   KEGG R00905

10. (R)-Pantoate:beta-alanine ligase (AMP-forming), EC 6.3.2.1
   H(+) + diphosphate(3-) + AMP + (R)-pantothenate ⇌ beta-alanine zwitterion + ATP + (R)-pantoate  (intracellular)
   Genes: Clole_1157 or MetaCyc_GIWK_1253_MONOMER
   KEGG R02473

11. Pantothenate amidohydrolase, EC 3.5.1.22
   H2O + (R)-pantothenate ⇌ beta-alanine zwitterion + (R)-pantoate  (intracellular)
   Genes: Clole_1157
   KEGG R02474

12. N-[(R)-4'-Phosphopantothenoyl]-L-cysteine carboxy-lyase, EC 4.1.1.36
   H(+) + N-[(R)-4-phosphonatopantothenoyl]-L-cysteinate ⇌ CO(2) + D-pantetheine 4'-phosphate  (intracellular)
   Genes: Clole_3378 or MetaCyc_GIWK_3520_MONOMER
   KEGG R03269

13. ATP:pantothenate 4'-phosphotransferase, EC 2.7.1.33, 2.7.1.34
   H(+) + D-pantetheine 4'-phosphate + ADP ⇌ pantetheine + ATP  (intracellular)
   Genes: Clole_3377
   KEGG R02971

14. ATP:pantetheine-4'-phosphate adenylyltransferase, EC 2.7.7.3
   H(+) + ATP + D-pantetheine 4'-phosphate ⇌ diphosphate(3-) + 3'-dephospho-CoA(2-)  (intracellular)
   Genes: Clole_1788 or MetaCyc_GIWK_1892_MONOMER
   KEGG R03035

15. ATP:dephospho-CoA 3'-phosphotransferase, EC 2.7.1.24
   H(+) + CoA + ADP ⇌ ATP + 3'-dephospho-CoA(2-)  (intracellular)
   Genes: Clole_2064 or MetaCyc_GIWK_2170_MONOMER
   KEGG R00130

16. Dephospho-CoA nucleotidohydrolase, EC 3.6.1.9
   H2O + 3'-dephospho-CoA(2-) ⇌ 2 H(+) + AMP + D-pantetheine 4'-phosphate  (intracellular)
   Genes: Clole_1788
   KEGG R03036

17. [Acyl-carrier-protein] 4'-pantetheine-phosphohydrolase, EC 3.1.4.14
   H2O + holo-[acyl-carrier protein] ⇌ apo-[acyl-carrier protein] + D-pantetheine 4'-phosphate  (intracellular)
   KEGG R01623

18. CoA:apo-[acyl-carrier-protein] pantetheinephosphotransferase, EC 2.7.8.-, 2.7.8.7
   CoA + apo-[acyl-carrier protein] ⇌ adenosine 3',5'-bisphosphate + holo-[acyl-carrier protein]  (intracellular)
   Genes: Clole_3021 or Clole_3877 or MetaCyc_GIWK_3146_MONOMER
   KEGG R01625

19. (R)-4'-Phosphopantothenate:L-cysteine ligase, EC 6.3.2.5
   H(+) + diphosphate(3-) + AMP + N-[(R)-4-phosphonatopantothenoyl]-L-cysteinate ⇌ ATP + (R)-4'-phosphopantothenate + L-cysteine zwitterion  (intracellular)
   Genes: Clole_3378
   KEGG R04230

20. (R)-4'-Phosphopantothenate:L-cysteine ligase, EC 6.3.2.5
   (R)-4'-phosphopantothenate + L-cysteine zwitterion + CTP(3-) ⇌ H(+) + diphosphate(3-) + CMP + N-[(R)-4-phosphonatopantothenoyl]-L-cysteinate  (intracellular)
   Genes: Clole_3378 or MetaCyc_GIWK_3520_MONOMER
   KEGG R04231

21. ATP:pantothenate 4'-phosphotransferase, EC 2.7.1.33
   H(+) + N-[(R)-4-phosphonatopantothenoyl]-L-cysteinate + ADP ⇌ ATP + N-[(R)-pantothenoyl]-L-cysteinate  (intracellular)
   Genes: Clole_3377
   KEGG R04391

22. ATP:pantothenate 4'-phosphotransferase, EC 2.7.1.33
   H(+) + (R)-4'-phosphopantothenate + ADP ⇌ ATP + (R)-pantothenate  (intracellular)
   Genes: Clole_3377 or MetaCyc_GIWK_3519_MONOMER
   KEGG R03018

Genes: Clole_0544, MetaCyc_GIWK_608_MONOMER, Clole_2849, MetaCyc_GIWK_2963_MONOMER, Clole_2848, MetaCyc_GIWK_2962_MONOMER, Clole_1708, Clole_2847, Clole_2858, Clole_2859, MetaCyc_GIWK_2972_MONOMER, MetaCyc_GIWK_1812_MONOMER, MetaCyc_GIWK_2961_MONOMER, MetaCyc_GIWK_2973_MONOMER, Clole_1157, MetaCyc_GIWK_1253_MONOMER, Clole_2064, MetaCyc_GIWK_2170_MONOMER, Clole_3021, Clole_3877, MetaCyc_GIWK_3146_MONOMER, Clole_3377, Clole_3378, MetaCyc_GIWK_3520_MONOMER, MetaCyc_GIWK_3519_MONOMER, Clole_1544, MetaCyc_GIWK_1648_MONOMER, Clole_2857, MetaCyc_GIWK_2971_MONOMER, Clole_1788, MetaCyc_GIWK_1892_MONOMER, MetaCyc_GIWK_609_MONOMER

Subsystem: Pantothenate and CoA biosynthesis